Lactobacillus johnsonii ATCC 33200 (Tjmoutinho/Lactobacillus): Glycine, serine and threonine metabolism
Organism: Lactobacillus johnsonii ATCC 33200
8 reactions and 8 genes.
The model file names no subsystems; reactions are grouped by the subsystem or pathway that their identifiers have in BiGG, VMH, KEGG or MetaCyc, so a group may be only a fragment of its pathway.

1. ATP:L-aspartate 4-phosphotransferase, EC 2.7.2.4
   ATP + L-Aspartate <-> ADP + 4-Phospho-L-aspartate  (cytosol)
   Genes: 525330_._7_._peg_._50

2. L-Aspartate-4-semialdehyde:NADP+ oxidoreductase (phosphorylating), EC 1.2.1.11
   NADPH + H+ + 4-Phospho-L-aspartate -> NADP + Phosphate + L-Aspartate4-semialdehyde  (cytosol)
   Genes: 525330_._7_._peg_._57 or 525330_._7_._peg_._57

3. ATP:(R)-glycerate 3-phosphotransferase, EC 2.7.1.31
   ATP + Glycerate <-> ADP + H+ + 3-Phosphoglycerate  (cytosol)
   Genes: 525330_._7_._peg_._190 or 525330_._7_._peg_._627

4. rxn12191, EC 1.1.1.-, 1.1.1.1
   NADP + Choline <-> NADPH + H+ + Betaine aldehyde  (cytosol)
   Genes: 525330_._7_._peg_._406

5. choline dehydrogenase, EC 1.1.1.1
   NAD + Choline <-> NADH + H+ + Betaine aldehyde  (cytosol)
   Genes: 525330_._7_._peg_._406

6. S-Adenosyl-L-methionine:glycine N-methyltransferase, EC 2.1.1.156, 2.1.1.162, 2.1.1.20
   S-Adenosyl-homocysteine + H+ + Sarcosine -> S-Adenosyl-L-methionine + Glycine  (cytosol)

7. 5,10-Methylenetetrahydrofolate:glycine hydroxymethyltransferase, EC 2.1.2.1
   H2O + Glycine + 5-10-Methylenetetrahydrofolate <-> L-Serine + Tetrahydrofolate  (cytosol)
   Genes: 525330_._7_._peg_._725

8. L-serine ammonia-lyase, EC 4.2.1.13, 4.3.1.17, 4.3.1.19
   L-Serine -> NH3 + Pyruvate  (cytosol)
   Genes: 525330_._7_._peg_._246 and 525330_._7_._peg_._247

Genes: 525330_._7_._peg_._246, 525330_._7_._peg_._247, 525330_._7_._peg_._50, 525330_._7_._peg_._190, 525330_._7_._peg_._627, 525330_._7_._peg_._725, 525330_._7_._peg_._57, 525330_._7_._peg_._406